MEintmetabat2297Balanced (celawson87/reverseEcology): Coenzyme A Biosynthesis
Organism: an organism or community that the file does not name
7 reactions and 8 genes.

- ATP + beta-Alanine + Pantoate -> PPi + AMP + PAN in the cytoplasm. (R)-Pantoate:beta-alanine ligase (AMP-forming) (EC 6.3.2.1), encoded by kb|g.236106.CDS.1203 or kb|g.236106.CDS.403.
- ATP + PAN <-> ADP + 4-phosphopantothenate in the cytoplasm. ATP:pantothenate 4'-phosphotransferase (EC 2.7.1.33), encoded by (kb|g.236106.CDS.1200 or kb|g.236106.CDS.400) or kb|g.236106.CDS.1043.
- L-Cysteine + CTP + 4-phosphopantothenate -> PPi + CMP + (R)-4'-Phosphopantothenoyl-L-cysteine in the cytoplasm. phosphopantothenate-cysteine ligase (EC 6.3.2.5), encoded by kb|g.236106.CDS.22.
- H+ + (R)-4'-Phosphopantothenoyl-L-cysteine -> CO2 + Phosphopantetheine in the cytoplasm. N-[(R)-4'-Phosphopantothenoyl]-L-cysteine carboxy-lyase (EC 4.1.1.36), encoded by kb|g.236106.CDS.22 and kb|g.236106.CDS.22.
- ATP + Phosphopantetheine <-> PPi + Dephospho-CoA in the cytoplasm. ATP:pantetheine-4'-phosphate adenylyltransferase (EC 2.7.7.3), encoded by kb|g.236106.CDS.234.
- ATP + L-Cysteine + 4-phosphopantothenate -> PPi + (R)-4'-Phosphopantothenoyl-L-cysteine + AMP in the cytoplasm. (R)-4'-Phosphopantothenate:L-cysteine ligase (EC 6.3.2.5), encoded by kb|g.236106.CDS.22.
- H2O + 3-Methyl-2-oxobutanoate + 5-10-Methylenetetrahydrofolate <-> Tetrahydrofolate + 2-Dehydropantoate in the cytoplasm. 5,10-Methylenetetrahydrofolate:3-methyl-2-oxobutanoate (EC 2.1.2.11), encoded by kb|g.236106.CDS.1103.

Genes: kb|g.236106.CDS.22, kb|g.236106.CDS.1203, kb|g.236106.CDS.403, kb|g.236106.CDS.1200, kb|g.236106.CDS.400, kb|g.236106.CDS.1043, kb|g.236106.CDS.1103, kb|g.236106.CDS.234